One subsystem of EMBL GEMs Peptoniphilus harei ACS 146 V Sch2b, a genome-scale metabolic model of Peptoniphilus harei ACS 146 V Sch2b: 29 reactions and 12 genes.
The model file names no subsystems; reactions are grouped by the subsystem or pathway that their identifiers have in BiGG, VMH, KEGG or MetaCyc, so a group may be only a fragment of its pathway.

1. Acetaldehyde reversible transport
   Acetaldehyde [extracellular space] ⇌ Acetaldehyde [cytosol]
   Genes: none (spontaneous)

2. L alanine reversible transport via proton symport
   L-Alanine [extracellular space] + H+ [extracellular space] ⇌ L-Alanine [cytosol] + H+ [cytosol]
   Genes: WP_005955083.1 or WP_005955087.1

3. D arabinose reversible transport
   D Arabinose [extracellular space] ⇌ D Arabinose [cytosol]

4. L arganine reversible transport via proton symport
   L-Arginine [extracellular space] + H+ [extracellular space] → L-Arginine [cytosol] + H+ [cytosol]

5. Butyrate transport via proton symport, reversible
   Butyrate (n-C4:0) [extracellular space] + H+ [extracellular space] ⇌ Butyrate (n-C4:0) [cytosol] + H+ [cytosol]

6. Benzoate transport (diffusion)
   Benzoate [extracellular space] ⇌ Benzoate [cytosol]
   Genes: none (spontaneous)

7. Lysine/Cadaverine antiporter
   1,5-Diaminopentane [cytosol] + H+ [extracellular space] + L-Lysine [extracellular space] → H+ [cytosol] + L-Lysine [cytosol] + 1,5-Diaminopentane [extracellular space]

8. LYStiDF
   L-Lysine [extracellular space] ⇌ L-Lysine [cytosol]

9. Citrate transport via sodium symport
   Citrate [extracellular space] + Sodium [extracellular space] → Citrate [cytosol] + Sodium [cytosol]
   Genes: WP_005957015.1

10. CO2 transporter via diffusion
   CO2 [extracellular space] ⇌ CO2 [cytosol]
   Genes: none (spontaneous)

11. M-diaminopimelic acid ABC transport
   ATP [cytosol] + H2O [cytosol] + Meso-2,6-Diaminoheptanedioate [extracellular space] → Meso-2,6-Diaminoheptanedioate [cytosol] + ADP [cytosol] + H+ [cytosol] + Phosphate [cytosol]

12. D lactate transport via proton symport
   H+ [extracellular space] + D-Lactate [extracellular space] ⇌ H+ [cytosol] + D-Lactate [cytosol]

13. Glycolate transport via proton symport, reversible
   Glycolate [extracellular space] + H+ [extracellular space] ⇌ Glycolate [cytosol] + H+ [cytosol]

14. Guanine reversible transport via proton symport
   Guanine [extracellular space] + H+ [extracellular space] → Guanine [cytosol] + H+ [cytosol]
   Genes: WP_005957948.1

15. H2O transport via diffusion
   H2O [extracellular space] ⇌ H2O [cytosol]
   Genes: none (spontaneous)

16. H2St
   Hydrogen sulfide [extracellular space] ⇌ Hydrogen sulfide [cytosol]
   Genes: none (spontaneous)

17. Hypoxanthine reversible transport via proton symport
   H+ [extracellular space] + Hypoxanthine [extracellular space] → H+ [cytosol] + Hypoxanthine [cytosol]
   Genes: WP_005957948.1

18. Indole transport via proton symport, reversible
   H+ [extracellular space] + Indole [extracellular space] ⇌ H+ [cytosol] + Indole [cytosol]

19. Potassium reversible transport  via proton symport
   H+ [extracellular space] + Potassium [extracellular space] → H+ [cytosol] + Potassium [cytosol]
   Genes: WP_005956632.1 or WP_005957026.1

20. Sodium proton antiporter  HNA is 11
   Sodium [cytosol] + H+ [extracellular space] → H+ [cytosol] + Sodium [extracellular space]
   Genes: WP_005955544.1 or WP_005956933.1 or WP_005958039.1

21. Sodium proton antiporter (H:NA is 1.5)
   2 Sodium [cytosol] + 3 H+ [extracellular space] → 3 H+ [cytosol] + 2 Sodium [extracellular space]
   Genes: WP_005956907.1

22. Ammonia reversible transport
   Ammonium [extracellular space] ⇌ Ammonium [cytosol]
   Genes: none (spontaneous)

23. NMN transport via NMN glycohydrolase, EC 3.2.2.14
   H2O [cytosol] + NMN [extracellular space] → H+ [cytosol] + Nicotinamide [cytosol] + Alpha-D-Ribose 5-phosphate [cytosol]

24. O2 transport  diffusion
   O2 [extracellular space] ⇌ O2 [cytosol]
   Genes: none (spontaneous)

25. Pantothenate sodium symporter
   Sodium [extracellular space] + (R)-Pantothenate [extracellular space] ⇌ Sodium [cytosol] + (R)-Pantothenate [cytosol]

26. Putrescine/ornithine antiporter
   Ornithine [cytosol] + Putrescine [extracellular space] ⇌ Putrescine [cytosol] + Ornithine [extracellular space]
   Genes: WP_005956970.1

27. SO4t4 2
   2 Sodium [extracellular space] + Sulfate [extracellular space] → 2 Sodium [cytosol] + Sulfate [cytosol]
   Genes: WP_005955238.1

28. Succinate transport via proton symport
   H+ [extracellular space] + Succinate [extracellular space] ⇌ H+ [cytosol] + Succinate [cytosol]

29. Urea transport via facilitate diffusion
   Urea [extracellular space] ⇌ Urea [cytosol]

Subsystem: Transport, extracellular